Cardiolipin Biosynthesis CL(16:1(9Z)/18:3(6Z,9Z,12Z)/18:3(6Z,9Z,12Z)/18:3(6Z,9Z,12Z)) (SMP0084254, PW085272)

Organism: Caenorhabditis elegans
Category: Metabolic

Summary:
Cardiolipin (CL) is an important component of the inner mitochondrial membrane where it constitutes about 20% of the total lipid composition. It is essential for the optimal function of numerous enzymes that are involved in mitochondrial energy metabolism (Wikipedia). Cardiolipin biosynthesis occurs mainly in the mitochondria, but there also exists an alternative synthesis route for CDP-diacylglycerol that takes place in the endoplasmic reticulum. This second route may supplement this pathway. All membrane-localized enzymes are coloured dark green in the image. First, dihydroxyacetone phosphate (or glycerone phosphate) from glycolysis is used by the cytosolic enzyme glycerol-3-phosphate dehydrogenase [NAD(+)] to synthesize sn-glycerol 3-phosphate. Second, the mitochondrial outer membrane enzyme glycerol-3-phosphate acyltransferase esterifies an acyl-group to the sn-1 position of sn-glycerol 3-phosphate to form 1-acyl-sn-glycerol 3-phosphate (lysophosphatidic acid or LPA). Third, the enzyme 1-acyl-sn-glycerol-3-phosphate acyltransferase converts LPA into phosphatidic acid (PA or 1,2-diacyl-sn-glycerol 3-phosphate) by esterifying an acyl-group to the sn-2 position of the glycerol backbone. PA is then transferred to the inner mitochondrial membrane to continue cardiolipin synthesis. Fourth, magnesium-dependent phosphatidate cytidylyltransferase catalyzes the conversion of PA into CDP-diacylglycerol. Fifth, CDP-diacylglycerol--glycerol-3-phosphate 3-phosphatidyltransferase synthesizes phosphatidylglycerophosphate (PGP). Sixth, phosphatidylglycerophosphatase and protein-tyrosine phosphatase dephosphorylates PGP to form phosphatidylglycerol (PG). Last, cardiolipin synthase catalyzes the synthesis of cardiolipin by transferring a phosphatidyl group from a second CDP-diacylglycerol to PG.

Proteins:
Probable glycerol-3-phosphate dehydrogenase 2 (gpdh-2, P34517); Probable cardiolipin synthase (CMP-forming) (crls-1, O01916); Uncharacterized protein (F13D11.3, Q19388); CDP-diacylglycerol--glycerol-3-phosphate 3-phosphatidyltransferase (pgs-1, Q9BL79); Phosphatidate cytidylyltransferase (cdgs-1, P53439); Putative 1-acyl-sn-glycerol-3-phosphate acyltransferase acl-1 (acl-1, Q93841); Probable glycerol-3-phosphate acyltransferase, mitochondrial (acl-6, Q22949)

Metabolites:
CDP-DG(16:1(9Z)/18:3(6Z,9Z,12Z)); CDP-DG(18:3(6Z,9Z,12Z)/18:3(6Z,9Z,12Z)); CL(16:1(9Z)/18:3(6Z,9Z,12Z)/18:3(6Z,9Z,12Z)/18:3(6Z,9Z,12Z)); Coenzyme A; Cytidine monophosphate; Cytidine triphosphate; Dihydroxyacetone phosphate; Glycerol 3-phosphate; Hydrogen Ion; LPA(16:1(9Z)/0:0); NAD; NADH; PA(16:1(9Z)/18:3(6Z,9Z,12Z)); PG(16:1(9Z)/18:3(6Z,9Z,12Z)); PGP(16:1(9Z)/18:3(6Z,9Z,12Z)); Palmitoleyl-CoA; Phosphate; Pyrophosphate; Water; gamma-Linolenoyl-CoA

Reactions and transport:
1. NADH + Dihydroxyacetone phosphate + Hydrogen Ion => NAD + Glycerol 3-phosphate; catalyst: Glycerol-3-phosphate dehydrogenase [NAD(+)], cytoplasmic (gpdh-2)
2. Palmitoleyl-CoA + Glycerol 3-phosphate => Coenzyme A + LPA(16:1(9Z)/0:0); catalyst: Probable glycerol-3-phosphate acyltransferase, mitochondrial (acl-6)
3. LPA(16:1(9Z)/0:0) + gamma-Linolenoyl-CoA => Coenzyme A + PA(16:1(9Z)/18:3(6Z,9Z,12Z)); catalyst: Putative 1-acyl-sn-glycerol-3-phosphate acyltransferase acl-1 (acl-1)
4. Transport: PA(16:1(9Z)/18:3(6Z,9Z,12Z)) [Mitochondrial Outer Membrane] => PA(16:1(9Z)/18:3(6Z,9Z,12Z)) [Mitochondrial Inner Membrane]
5. PA(16:1(9Z)/18:3(6Z,9Z,12Z)) + Cytidine triphosphate => CDP-DG(16:1(9Z)/18:3(6Z,9Z,12Z)) + Pyrophosphate; catalyst: Phosphatidate cytidylyltransferase (cdgs-1); EC 2.7.7.41
6. CDP-DG(16:1(9Z)/18:3(6Z,9Z,12Z)) + Glycerol 3-phosphate => Cytidine monophosphate + PGP(16:1(9Z)/18:3(6Z,9Z,12Z)); catalyst: CDP-diacylglycerol--glycerol-3-phosphate 3-phosphatidyltransferase (pgs-1); EC 2.7.8.5
7. Water + PGP(16:1(9Z)/18:3(6Z,9Z,12Z)) => PG(16:1(9Z)/18:3(6Z,9Z,12Z)) + Phosphate; catalyst: Uncharacterized protein (F13D11.3)
8. CDP-DG(18:3(6Z,9Z,12Z)/18:3(6Z,9Z,12Z)) + PG(16:1(9Z)/18:3(6Z,9Z,12Z)) => Cytidine monophosphate + CL(16:1(9Z)/18:3(6Z,9Z,12Z)/18:3(6Z,9Z,12Z)/18:3(6Z,9Z,12Z)); catalyst: Probable cardiolipin synthase (CMP-forming) (crls-1)

Linked pathways:
Glycolysis via Dihydroxyacetone phosphate